Generic genome-scale metabolic model of Homo sapiens (QuantitativeBiology/ai-hackathon-humangem): Tryptophan metabolism
Organism: Homo sapiens
17 reactions and 21 genes.

1. Kynurenine-Oxoglutarate Transaminase (MAR02765), EC 2.6.1.7
   AKG + kynurenine → 4-hydroxy-2-quinolinecarboxylic acid + glutamate + H2O  (mitochondria)
   Genes: AADAT or KYAT3
   Evidence: PMID 10756023

2. Kynurenine-Oxoglutarate Transaminase (MAR03048), EC 2.6.1.7
   3-hydroxy-L-kynurenine + AKG ⇌ glutamate + H2O + xanthurenate  (mitochondria)
   Genes: AADAT
   Evidence: PMID 10559215, 8908429

3. Alcohol Dehydrogenase (MAR02858), EC 1.1.1.1
   5-hydroxytryptophol + NADP+ ⇌ 5-hydroxyindoleacetaldehyde + H+ + NADPH  (mitochondria)
   Genes: ADHFE1
   Evidence: PMID 10336614

4. 5-Hydroxyindoleacetaldehyde:NAD+ Oxidoreductase, Mitochondrial (MAR00051), EC 1.2.1.88
   5-hydroxyindoleacetaldehyde + H2O + NAD+ → 5-hydroxyindoleacetate + 2 H+ + NADH  (mitochondria)
   Genes: ALDH2 or ALDH1B1
   Evidence: PMID 11306106

5. tryptase (melatonin) (MAR03119), EC 3.4.21.59
   H2O + melatonin ⇌ 6-hydroxymelatonin + 2 H+  (cytosol)
   Evidence: PMID 12044950

6. glutathione transferase (melatonin) (MAR03120), EC 2.5.1.18
   4 H+ + 3 melatonin + 4 O2- → 3 formyl-N-acetyl-5-methoxykynurenamine + 2 H2O  (cytosol)
   Evidence: PMID 12044950

7. Glutathione Transferase (MAR03124), EC 2.5.1.18
   3-hydroxykynurenine-O-beta-D-glucoside + GSH ⇌ glutathionyl-3-hydroxykynurenine glucoside + H2O  (mitochondria)
   Genes: MGST1 or GSTZ1 or GSTK1
   Evidence: PMID 10409626

8. (S)-3-hydroxybutanoyl-CoA hydro-lyase (MAR03164), EC 4.2.1.17
   crotonyl-CoA + H2O → (S)-3-hydroxybutyryl-CoA  (mitochondria)
   Genes: ECHS1
   Evidence: PMID 1735445, 8012501, 8188243, 13295248

9. (S)-3-Hydroxybutanoyl-CoA:NAD+ oxidoreductase (MAR03166), EC 1.1.1.35, 1.1.1.211
   (S)-3-hydroxybutyryl-CoA + NAD+ → acetoacetyl-CoA + H+ + NADH  (mitochondria)
   Genes: HSD17B10 and HADHA and HADH
   Evidence: PMID 10231530, 10329704, 1651711, 1735445, 6773478, 7150615, 8188243, 8687463, 9553139, 8687463, 10231530

10. acetyl-CoA:acetyl-CoA C-acetyltransferase (MAR03885), EC 2.3.1.9
   acetoacetyl-CoA + CoA ⇌ 2 acetyl-CoA  (mitochondria)
   Genes: ACAT1
   Evidence: PMID 10064897, 10806397, 1121274, 11330060, 15733928, 1679347, 16927236, 17236799, 1735445, 1979337, 3194209, 6131897, 6378901, 7911016, 8241273, 3709573

11. peptidyl-dipeptidase A (melatonin) (MAR03168), EC 3.4.15.1
   H2O + melatonin ⇌ H+ + melatonin radical  (cytosol)
   Evidence: PMID 12044950

12. melatonin radical to cyclic-3-hydroxymelatonin conversion (MAR03255)
   melatonin radical → cyclic-3-hydroxymelatonin + H+  (cytosol)
   Evidence: PMID 12044950

13. 2-amino-3-carboxymuconate semialdehyde to quinolinate conversion (MAR04250)
   2-amino-3-carboxymuconate semialdehyde → H+ + H2O + quinolinate  (cytosol)

14. dopa decarboxylase (3-hydroxy-L-kynurenine) (MAR08091), EC 4.1.1.28
   3-hydroxy-L-kynurenine + H+ → 3-hydroxykynurenamine + CO2  (cytosol)
   Genes: DDC

15. 3-Hydroxykynurenamine:oxygen oxidoreductase(deaminating)(flavin-containing) (MAR08092), EC 1.4.3.4
   3-hydroxykynurenamine + O2 → 4,8-dihydroxyquinoline + H+ + H2O2 + NH3  (cytosol)
   Genes: MAOB or MAOA

16. Indole-3-acetaldehyde:NAD+ oxidoreductase (MAR08563), EC 1.2.1.4, 1.2.1.5
   H2O + indole-3-acetaldehyde + NAD+ → 2 H+ + indoleacetate + NADH  (mitochondria)
   Genes: ALDH2 or ALDH1B1 or ALDH7A1

17. unspecific monooxygenase (melatonin) (MAR08566), EC 1.14.14.1
   H+ + melatonin + NADPH + O2 → 6-hydroxymelatonin + H2O + NADP+  (cytosol)
   Genes: CYP1B1 or CYP1A1 or CYP1A2 or CYP2C19